One subsystem of Bacteroides_thetaiotaomicron_VPI-5482_SEED_model (Waschina/gapseqEval), a genome-scale metabolic model of Bacteroides thetaiotaomicron: 12 reactions and 8 genes.
The model file names no subsystems; reactions are grouped by the subsystem or pathway that their identifiers have in BiGG, VMH, KEGG or MetaCyc, so a group may be only a fragment of its pathway.

reaction | equation | compartment | EC | gene rule | PMID
D-erythrose 4-phosphate:NAD+ oxidoreductase | H2O + NAD + D-Erythrose4-phosphate -> NADH + 2 H+ + 4-Phosphoerythronate | cytosol_0 | 1.2.1.72 | fig|226186.12.peg.4336 | -
4-phospho-D-erythronate:NAD+ 2-oxidoreductase | NAD + 4-Phosphoerythronate <-> NADH + H+ + 2-Oxo-3-hydroxy-4-phosphobutanoate | cytosol_0 | 1.1.1.290 | fig|226186.12.peg.3429 | -
O-Phospho-4-hydroxy-L-threonine:2-oxoglutarate aminotransferase | 2-Oxoglutarate + 4-(Phosphonooxy)-threonine <-> L-Glutamate + 2-Oxo-3-hydroxy-4-phosphobutanoate | cytosol_0 | 2.6.1.52 | fig|226186.12.peg.1175 | -
NAD-dependent threonine 4-phosphate dehydrogenase | NAD + 4-(Phosphonooxy)-threonine <-> NADH + H+ + 2-Amino-3-oxo-4-phosphonooxybutyrate | cytosol_0 | 1.1.1.262 | fig|226186.12.peg.4451 or fig|226186.12.peg.4451 | -
rxn05116 | H+ + 2-Amino-3-oxo-4-phosphonooxybutyrate -> CO2 + 3-Amino-2-oxopropyl phosphate | cytosol_0 | - | fig|226186.12.peg.4451 | -
pyridoxine 5'-phosphate synthase | 1-deoxy-D-xylulose5-phosphate + 3-Amino-2-oxopropyl phosphate -> 2 H2O + Phosphate + H+ + Pyridoxine phosphate | cytosol_0 | 2.6.99.2 | fig|226186.12.peg.3982 | -
ATP pyridoxine 5 phosphotransferase | ATP + Pyridoxol <-> ADP + H+ + Pyridoxine phosphate | cytosol_0 | 2.7.1.-, 2.7.1.35 | fig|226186.12.peg.4539 | -
Pyridoxine 5-phosphate:oxygen oxidoreductase (deaminating) | O2 + Pyridoxine phosphate -> Pyridoxal phosphate + H2O2 | cytosol_0 | 1.4.3.5 | fig|226186.12.peg.1612 | -
ATP:pyridoxal 5'-phosphotransferase | ATP + Pyridoxal <-> ADP + Pyridoxal phosphate + H+ | cytosol_0 | 2.7.1.35 | fig|226186.12.peg.4539 | -
O-Phospho-4-hydroxy-L-threonine phospho-lyase (adding water) | H2O + 4-(Phosphonooxy)-threonine -> Phosphate + 4-Hydroxy-L-threonine | cytosol_0 | 4.2.3.1 | fig|226186.12.peg.2459 | -
ATP:pyridoxal 5'-phosphotransferase | ATP + PM <-> ADP + H+ + Pyridoxamine phosphate | cytosol_0 | 2.7.1.35 | fig|226186.12.peg.4539 | -
Pyridoxamine-5'-phosphate:oxygen oxidoreductase (deaminating) | H2O + O2 + Pyridoxamine phosphate -> NH3 + Pyridoxal phosphate + H2O2 | cytosol_0 | 1.4.3.5 | fig|226186.12.peg.1612 | -

Subsystem: Vitamin B6 metabolism